A KEGG organism pathway
Organism: Pseudomonas aeruginosa PA38182 (Prokaryotes > Bacteria > other Gammaproteobacteria > Pseudomonas)
Projected from a reference pathway through KEGG orthologs, so not all of it need apply to this organism.
Only part of this genome's gene assignments is listed here.

Reaction sequence 1:
1. Pyruvate + Thiamin diphosphate => 2-(alpha-Hydroxyethyl)thiamine diphosphate. Pyruvate + Thiamin diphosphate <=> 2-(alpha-Hydroxyethyl)thiamine diphosphate + CO2 (R00014, EC 1.2.4.1). Catalysed by pyruvate dehydrogenase E1 component: aceE (BN889_05565).
2. 2-(alpha-Hydroxyethyl)thiamine diphosphate + Enzyme N6-(lipoyl)lysine <=> [Dihydrolipoyllysine-residue acetyltransferase] S-acetyldihydrolipoyllysine + Thiamin diphosphate (R03270, EC 1.2.4.1). Catalysed by pyruvate dehydrogenase E1 component: aceE.
3. [Dihydrolipoyllysine-residue acetyltransferase] S-acetyldihydrolipoyllysine => Acetyl-CoA + Enzyme N6-(dihydrolipoyl)lysine. Acetyl-CoA + Enzyme N6-(dihydrolipoyl)lysine <=> CoA + [Dihydrolipoyllysine-residue acetyltransferase] S-acetyldihydrolipoyllysine (R02569, EC 2.3.1.12). Catalysed by pyruvate dehydrogenase E2 component (dihydrolipoyllysine-residue acetyltransferase): BN889_04617, aceF (BN889_05566).
- Alternative to steps 1-3: Pyruvate => Acetyl-CoA. Pyruvate + CoA + NAD+ <=> Acetyl-CoA + CO2 + NADH + H+ (R00209, EC 1.2.1.104). Catalysed by pyruvate dehydrogenase E1 component: aceE; dihydrolipoyl dehydrogenase: lpdG_2 (BN889_01698), lpdV (BN889_02455), lpd3 (BN889_05377); pyruvate dehydrogenase E2 component (dihydrolipoyllysine-residue acetyltransferase): BN889_04617, aceF.
4. Enzyme N6-(dihydrolipoyl)lysine <=> Enzyme N6-(lipoyl)lysine. Enzyme N6-(dihydrolipoyl)lysine + NAD+ <=> Enzyme N6-(lipoyl)lysine + NADH + H+ (R07618, EC 1.8.1.4). Catalysed by dihydrolipoyl dehydrogenase: lpdG_2, lpdV, lpd3.

Reaction sequence 2:
1. Octanoyl-[acp] => [Lipoyl-carrier protein E2]-N6-octanoyl-L-lysine. Octanoyl-[acp] + Lipoyl-carrier protein E2 <=> [Lipoyl-carrier protein E2]-N6-octanoyl-L-lysine + Acyl-carrier protein (R12427, EC 2.3.1.181). Catalysed by lipoyl(octanoyl) transferase: lipB (BN889_04442).
2. [Lipoyl-carrier protein E2]-N6-octanoyl-L-lysine => Enzyme N6-(dihydrolipoyl)lysine. [Lipoyl-carrier protein E2]-N6-octanoyl-L-lysine + [Fe-S] cluster scaffold protein carrying a [4Fe-4S]2+ cluster + 2 S-Adenosyl-L-methionine + 2 Reduced [2Fe-2S] ferredoxin + 8 H+ <=> Enzyme N6-(dihydrolipoyl)lysine + [Fe-S] cluster scaffold protein + 2 Hydrogen sulfide + 4 Fe2+ + 2 L-Methionine + 2 5'-Deoxyadenosine + 2 Oxidized [2Fe-2S] ferredoxin (R12423, EC 2.8.1.8). Catalysed by lipoyl synthase: lipA_1 (BN889_04441).
3. From the substrate of step 1: Octanoyl-[acp] => [Glycine cleavage system H]-N6-octanoyl-L-lysine. Octanoyl-[acp] + Glycine cleavage system H <=> [Glycine cleavage system H]-N6-octanoyl-L-lysine + Acyl-carrier protein (R12428, EC 2.3.1.181). Catalysed by lipoyl(octanoyl) transferase: lipB.
4. [Glycine cleavage system H]-N6-octanoyl-L-lysine => Dihydrolipoylprotein. [Glycine cleavage system H]-N6-octanoyl-L-lysine + [Fe-S] cluster scaffold protein carrying a [4Fe-4S]2+ cluster + 2 S-Adenosyl-L-methionine + 2 Reduced [2Fe-2S] ferredoxin + 8 H+ <=> Dihydrolipoylprotein + [Fe-S] cluster scaffold protein + 2 Hydrogen sulfide + 4 Fe2+ + 2 L-Methionine + 2 5'-Deoxyadenosine + 2 Oxidized [2Fe-2S] ferredoxin (R12424, EC 2.8.1.8). Catalysed by lipoyl synthase: lipA_1.

Reaction sequence 3:
1. Glycine + Lipoylprotein <=> [Protein]-S8-aminomethyldihydrolipoyllysine + CO2 (R03425, EC 1.4.4.2). Catalysed by glycine cleavage system P protein (glycine dehydrogenase): gcvP2 (BN889_02672), gcvP1_1 (BN889_05799).
2. [Protein]-S8-aminomethyldihydrolipoyllysine + Tetrahydrofolate <=> Dihydrolipoylprotein + 5,10-Methylenetetrahydrofolate + Ammonia (R04125, EC 2.1.2.10). Catalysed by glycine cleavage system T protein (aminomethyltransferase): gcvT2 (BN889_02669), gcvT (BN889_05802).
3. Dihydrolipoylprotein <=> Lipoylprotein. Dihydrolipoylprotein + NAD+ <=> Lipoylprotein + NADH + H+ (R03815, EC 1.8.1.4). Catalysed by dihydrolipoyl dehydrogenase: lpdG_2, lpdV, lpd3.
4. From the substrate of step 2: Glycine + Tetrahydrofolate => Ammonia + 5,10-Methylenetetrahydrofolate. Glycine + Tetrahydrofolate + NAD+ <=> 5,10-Methylenetetrahydrofolate + Ammonia + CO2 + NADH + H+ (R01221, EC 1.4.1.27). Catalysed by glycine cleavage system P protein (glycine dehydrogenase): gcvP2, gcvP1_1; dihydrolipoyl dehydrogenase: lpdG_2, lpdV, lpd3; glycine cleavage system T protein (aminomethyltransferase): gcvT2, gcvT; glycine cleavage system H protein: gcvH2 (BN889_02673), BN889_05338, gcvH1 (BN889_05801).

Further reactions:
- Links Enzyme N6-(dihydrolipoyl)lysine + 2-Methylpropanoyl-CoA and [Dihydrolipoyllysine-residue (2-methylpropanoyl)transferase] S-(2-methylpropanoyl)dihydrolipoyllysine. 2-Methylpropanoyl-CoA + Enzyme N6-(dihydrolipoyl)lysine <=> CoA + [Dihydrolipoyllysine-residue (2-methylpropanoyl)transferase] S-(2-methylpropanoyl)dihydrolipoyllysine (R02662, EC 2.3.1.168). Catalysed by 2-oxoisovalerate dehydrogenase E2 component (dihydrolipoyl transacylase): bkdB (BN889_02454), BN889_03794.
- Links Enzyme N6-(dihydrolipoyl)lysine + (S)-2-Methylbutanoyl-CoA and [Dihydrolipoyllysine-residue (2-methylpropanoyl)transferase] S-(2-methylbutanoyl)dihydrolipoyllysine. (S)-2-Methylbutanoyl-CoA + Enzyme N6-(dihydrolipoyl)lysine <=> CoA + [Dihydrolipoyllysine-residue (2-methylpropanoyl)transferase] S-(2-methylbutanoyl)dihydrolipoyllysine (R03174, EC 2.3.1.168). Catalysed by 2-oxoisovalerate dehydrogenase E2 component (dihydrolipoyl transacylase): bkdB, BN889_03794.
- Links Enzyme N6-(dihydrolipoyl)lysine + 3-Methylbutanoyl-CoA and [Dihydrolipoyllysine-residue (2-methylpropanoyl)transferase] S-(3-methylbutanoyl)dihydrolipoyllysine. 3-Methylbutanoyl-CoA + Enzyme N6-(dihydrolipoyl)lysine <=> CoA + [Dihydrolipoyllysine-residue (2-methylpropanoyl)transferase] S-(3-methylbutanoyl)dihydrolipoyllysine (R04097, EC 2.3.1.168). Catalysed by 2-oxoisovalerate dehydrogenase E2 component (dihydrolipoyl transacylase): bkdB, BN889_03794.
- 2-Oxoglutarate + Thiamin diphosphate => 3-Carboxy-1-hydroxypropyl-ThPP. 2-Oxoglutarate + Thiamin diphosphate <=> 3-Carboxy-1-hydroxypropyl-ThPP + CO2 (R00621, EC 1.2.4.2). Catalysed by 2-oxoglutarate dehydrogenase E1 component: sucA_1 (BN889_07145).
- 3-Carboxy-1-hydroxypropyl-ThPP + Enzyme N6-(lipoyl)lysine <=> [Dihydrolipoyllysine-residue succinyltransferase] S-succinyldihydrolipoyllysine + Thiamin diphosphate (R03316, EC 1.2.4.2). Catalysed by 2-oxoglutarate dehydrogenase E1 component: sucA_1.
- Links Thiamin diphosphate + 3-Methyl-2-oxobutanoic acid and 2-Methyl-1-hydroxypropyl-ThPP. 3-Methyl-2-oxobutanoic acid + Thiamin diphosphate <=> 2-Methyl-1-hydroxypropyl-ThPP + CO2 (R07599, EC 1.2.4.4). Catalysed by 2-oxoisovalerate dehydrogenase E1 component subunit alpha: bkdA1 (BN889_02451), BN889_03796; 2-oxoisovalerate dehydrogenase E1 component subunit beta: bkdA2 (BN889_02452), BN889_03795.
- Links 2-Methyl-1-hydroxypropyl-ThPP + Enzyme N6-(lipoyl)lysine and Thiamin diphosphate + [Dihydrolipoyllysine-residue (2-methylpropanoyl)transferase] S-(2-methylpropanoyl)dihydrolipoyllysine. 2-Methyl-1-hydroxypropyl-ThPP + Enzyme N6-(lipoyl)lysine <=> [Dihydrolipoyllysine-residue (2-methylpropanoyl)transferase] S-(2-methylpropanoyl)dihydrolipoyllysine + Thiamin diphosphate (R07600, EC 1.2.4.4). Catalysed by 2-oxoisovalerate dehydrogenase E1 component subunit alpha: bkdA1, BN889_03796; 2-oxoisovalerate dehydrogenase E1 component subunit beta: bkdA2, BN889_03795.
- Links Thiamin diphosphate + 4-Methyl-2-oxopentanoate and 3-Methyl-1-hydroxybutyl-ThPP. 4-Methyl-2-oxopentanoate + Thiamin diphosphate <=> 3-Methyl-1-hydroxybutyl-ThPP + CO2 (R07601, EC 1.2.4.4). Catalysed by 2-oxoisovalerate dehydrogenase E1 component subunit alpha: bkdA1, BN889_03796; 2-oxoisovalerate dehydrogenase E1 component subunit beta: bkdA2, BN889_03795.
- Links 3-Methyl-1-hydroxybutyl-ThPP + Enzyme N6-(lipoyl)lysine and Thiamin diphosphate + [Dihydrolipoyllysine-residue (2-methylpropanoyl)transferase] S-(3-methylbutanoyl)dihydrolipoyllysine. 3-Methyl-1-hydroxybutyl-ThPP + Enzyme N6-(lipoyl)lysine <=> [Dihydrolipoyllysine-residue (2-methylpropanoyl)transferase] S-(3-methylbutanoyl)dihydrolipoyllysine + Thiamin diphosphate (R07602, EC 1.2.4.4). Catalysed by 2-oxoisovalerate dehydrogenase E1 component subunit alpha: bkdA1, BN889_03796; 2-oxoisovalerate dehydrogenase E1 component subunit beta: bkdA2, BN889_03795.
- Links Thiamin diphosphate + (S)-3-Methyl-2-oxopentanoic acid and 2-Methyl-1-hydroxybutyl-ThPP. (S)-3-Methyl-2-oxopentanoic acid + Thiamin diphosphate <=> 2-Methyl-1-hydroxybutyl-ThPP + CO2 (R07603, EC 1.2.4.4). Catalysed by 2-oxoisovalerate dehydrogenase E1 component subunit alpha: bkdA1, BN889_03796; 2-oxoisovalerate dehydrogenase E1 component subunit beta: bkdA2, BN889_03795.
- Links 2-Methyl-1-hydroxybutyl-ThPP + Enzyme N6-(lipoyl)lysine and Thiamin diphosphate + [Dihydrolipoyllysine-residue (2-methylpropanoyl)transferase] S-(2-methylbutanoyl)dihydrolipoyllysine. 2-Methyl-1-hydroxybutyl-ThPP + Enzyme N6-(lipoyl)lysine <=> [Dihydrolipoyllysine-residue (2-methylpropanoyl)transferase] S-(2-methylbutanoyl)dihydrolipoyllysine + Thiamin diphosphate (R07604, EC 1.2.4.4). Catalysed by 2-oxoisovalerate dehydrogenase E1 component subunit alpha: bkdA1, BN889_03796; 2-oxoisovalerate dehydrogenase E1 component subunit beta: bkdA2, BN889_03795.
- [Dihydrolipoyllysine-residue succinyltransferase] S-glutaryldihydrolipoyllysine => Enzyme N6-(dihydrolipoyl)lysine + Glutaryl-CoA. Glutaryl-CoA + Enzyme N6-(dihydrolipoyl)lysine <=> CoA + [Dihydrolipoyllysine-residue succinyltransferase] S-glutaryldihydrolipoyllysine (R02571, EC 2.3.1.61). Catalysed by 2-oxoglutarate dehydrogenase E2 component (dihydrolipoamide succinyltransferase): sucB_1 (BN889_01696).
- [Dihydrolipoyllysine-residue succinyltransferase] S-succinyldihydrolipoyllysine => Succinyl-CoA + Enzyme N6-(dihydrolipoyl)lysine. Succinyl-CoA + Enzyme N6-(dihydrolipoyl)lysine <=> CoA + [Dihydrolipoyllysine-residue succinyltransferase] S-succinyldihydrolipoyllysine (R02570, EC 2.3.1.61). Catalysed by 2-oxoglutarate dehydrogenase E2 component (dihydrolipoamide succinyltransferase): sucB_1.

The pathway described above: Lipoic acid metabolism - Pseudomonas aeruginosa PA38182
KEGG pathway paeu00785
Class: Metabolism > Metabolism of cofactors and vitamins

Modules complete in this genome:
- Glycine cleavage system (M00621)
- Pyruvate oxidation, pyruvate => acetyl-CoA (M00307)
- Lipoic acid biosynthesis, plants and bacteria, octanoyl-ACP => dihydrolipoyl-E2/H (M00881)
